Path2Models BMID000000141201: Synthesis and degradation of ketone bodies
Organism: Oscillibacter valericigenes (strain DSM 18026 / NBRC 101213 / Sjm18-20)
2 reactions and 5 genes.
The model assigns no subsystems; reactions are grouped by the KEGG pathway of their KEGG reaction, so a group may be only a fragment of its pathway. Arrows are two-way because the pipeline did not curate directions.

1. Acetyl-CoA:acetyl-CoA C-acetyltransferase, EC 2.3.1.16, 2.3.1.9
   CoA + acetoacetyl-CoA(4-) <-> 2 acetyl-CoA(4-)  (intracellular)
   Genes: OBV_02900 or OBV_24170 or OBV_40710
   KEGG R00238

2. (S)-3-hydroxy-3-methylglutaryl-CoA acetoacetate-lyase (acetyl-CoA-forming), EC 4.1.3.4
   acetoacetate + acetyl-CoA(4-) <-> (3S)-3-hydroxy-3-methylglutaryl-CoA(5-)  (intracellular)
   Genes: OBV_15970 or MetaCyc_GJWX_1623_MONOMER
   KEGG R01360

Genes: OBV_02900, OBV_24170, OBV_40710, OBV_15970, MetaCyc_GJWX_1623_MONOMER